Beta-alanine metabolism in Parageobacillus toebii
Subsystem of Parageobacillus_toebii_MAG_02_testmultiplegenomes (TheMEMOLab/SalmonMicrobialGenomeAtlas_SMGA), a genome-scale metabolic model of Parageobacillus toebii. It holds 4 reactions and 5 genes.

reaction | equation | compartment | EC | gene rule | PMID
ABUTD: Aminobutyraldehyde Dehydrogenase | 4-Aminobutanal + Water + Nicotinamide adenine dinucleotide => 4-Aminobutanoate + 2 proton + Nicotinamide adenine dinucleotide - reduced | cytosol | 1.2.1.-, 1.2.1.19, 1.2.1.3 | Parageobacillus_toebii_MAG_02__testmultiplegenomes.RAST.CDS.1098 or Parageobacillus_toebii_MAG_02__testmultiplegenomes.RAST.CDS.108 or Parageobacillus_toebii_MAG_02__testmultiplegenomes.RAST.CDS.1208 | -
ABUTR: 4-Aminobutyraldehyde:nad[c]+ oxidoreductase | 4-Aminobutanal + Water + Nicotinamide adenine dinucleotide phosphate <=> 4-Aminobutanoate + 2 proton + Nicotinamide adenine dinucleotide phosphate - reduced | cytosol | - | Parageobacillus_toebii_MAG_02__testmultiplegenomes.RAST.CDS.1098 or Parageobacillus_toebii_MAG_02__testmultiplegenomes.RAST.CDS.108 or Parageobacillus_toebii_MAG_02__testmultiplegenomes.RAST.CDS.1208 | -
ASP1DC: Aspartate 1-Decarboxylase | L-aspartate + proton => beta-alanine + Carbon dioxide | cytosol | 4.1.1.11, 4.1.1.15 | Parageobacillus_toebii_MAG_02__testmultiplegenomes.RAST.CDS.2705 or Parageobacillus_toebii_MAG_02__testmultiplegenomes.RAST.CDS.499 | -
BAMPPALDOX: Beta-Aminopropion Aldehyde:NAD+ Oxidoreductase | beta-Aminopropion aldehyde + Water + Nicotinamide adenine dinucleotide => beta-alanine + 2 proton + Nicotinamide adenine dinucleotide - reduced | cytosol | - | Parageobacillus_toebii_MAG_02__testmultiplegenomes.RAST.CDS.108 or Parageobacillus_toebii_MAG_02__testmultiplegenomes.RAST.CDS.1208 or Parageobacillus_toebii_MAG_02__testmultiplegenomes.RAST.CDS.1098 | -

Genes: Parageobacillus_toebii_MAG_02__testmultiplegenomes.RAST.CDS.1098, Parageobacillus_toebii_MAG_02__testmultiplegenomes.RAST.CDS.108, Parageobacillus_toebii_MAG_02__testmultiplegenomes.RAST.CDS.1208, Parageobacillus_toebii_MAG_02__testmultiplegenomes.RAST.CDS.2705, Parageobacillus_toebii_MAG_02__testmultiplegenomes.RAST.CDS.499